blankName (saracardoso/Metabolic_Models): Eicosanoid metabolism
Organism: Homo sapiens
30 reactions and 32 genes.

reaction | equation | compartment | EC | gene rule | PMID
MAR08545 | arachidonate + O2 → 12(R)-HPETE | cytosol | 1.13.11.- | ALOX12B | -
MAR08546 | (13E)-11alpha-hydroxy-9,15-dioxoprost-13-enoate + H+ + NADPH ⇌ NADP+ + prostaglandin E1 | cytosol | - | DHRS4 or CBR1 or CBR3 | -
MAR08547 | H2O + leukotriene C4 → glycine + leukotriene F4 | cytosol | - | - | - Closed in the default model.
MAR08552 | H2O + LTD4 ⇌ glycine + leukotriene E4 | cytosol | - | - | -
MAR08549 | H2O + leukotriene F4 ⇌ glutamate + leukotriene E4 | cytosol | - | - | -
MAR08550 | GSH + leukotriene A4 → leukotriene C4 | endoplasmic reticulum | 4.4.1.20 | LTC4S | - Closed in the default model.
MAR08548 | H2O + leukotriene C4 → glutamate + LTD4 | endoplasmic reticulum | 2.3.2.2 | GGT5 or GGT1 or GGTLC2 or GGT7 or GGT2P or GGTLC1 or GGT6 | - Closed in the default model.
MAR08554 | arachidonate + H+ + NADPH + O2 → 12-hydroxy-arachidonate + H2O + NADP+ | endoplasmic reticulum | 1.14.14.1 | CYP2F1 | -
MAR08555 | arachidonate + H+ + NADPH + O2 → 18-hydroxy-arachidonate + H2O + NADP+ | endoplasmic reticulum | 1.14.14.1 | CYP4F8 | -
MAR08556 | arachidonate + H+ + NADPH + O2 → 10-HETE + H2O + NADP+ | endoplasmic reticulum | 1.14.14.1 | CYP4F12 | -
MAR08557 | arachidonate + H+ + NADPH + 2 O2 → H2O + NADP+ + prostaglandin H2 | cytosol | 1.14.99.1 | PTGS2 or PTGS1 | - Closed in the default model.
MAR08558 | arachidonate + H+ + NADPH + 2 O2 → H2O + NADP+ + prostaglandin H2 | endoplasmic reticulum | 1.14.99.1 | PTGS2 or PTGS1 | - Closed in the default model.
MAR08559 | prostaglandin D2 → prostaglandin H2 | endoplasmic reticulum | 5.3.99.2 | PTGDS or HPGDS | - Closed in the default model.
MAR08560 | prostaglandin E2 → prostaglandin H2 | endoplasmic reticulum | 5.3.99.3 | PTGES3 or PTGES2 or PTGES | - Closed in the default model.
MAR08561 | 20-OH-LTB4 + O2 → 20-COOH-LTB4 + H+ + H2O | endoplasmic reticulum | - | - | - Closed in the default model.
MAR01575: Cytochrome P450 Leukotriene B4 | 20-OH-LTB4 + NADPH + 1.5 O2 → 20-COOH-LTB4 + 2 H2O + NADP+ | endoplasmic reticulum | - | - | 11160764, 2172735, 3001504 Closed in the default model.
MAR03016: RE2078M | prostaglandin E2 → H2O + prostaglandin A2 | mitochondria | - | - | 10200320, 234423 Closed in the default model.
MAR03801: Long-Chain-Fatty-Acid- Coenzyme A Ligase | 6,7-dihydro-5-oxo-12-epi-LTB4 + ATP + CoA ⇌ 5-oxo-12(R)-hydroxy-eicosa-(8E,10E,14Z)-trienoyl-CoA + AMP + PPi | mitochondria | 6.2.1.3 | ACSL4 or ACSL3 or ACSL1 or ACSL6 or ACSL5 | 9784915
MAR03803: Long-Chain-Fatty-Acid- Coenzyme A Ligase | 6,7-dihydro-5-oxo-12-epi-LTB4 + ATP + CoA ⇌ 5-oxo-12(R)-hydroxy-eicosa-(8E,10E,14Z)-trienoyl-CoA + AMP + PPi | endoplasmic reticulum | 6.2.1.3 | ACSL4 or ACSL3 or SLC27A2 or ACSL1 or ACSL6 or ACSL5 | 9784915
MAR03805: Long-Chain-Fatty-Acid- Coenzyme A Ligase | 6,7-dihydro-5-oxo-12-epi-LTB4 + ATP + CoA → 5-oxo-12(R)-hydroxy-eicosa-(8E,10E,14Z)-trienoyl-CoA + AMP + PPi | peroxisome | 6.2.1.3 | ACSL4 or ACSL3 or SLC27A2 or ACSL1 or ACSL6 or ACSL5 | 9784915 Closed in the default model.
MAR03836: RE3421R | prostaglandin J2 → delta-12-prostaglandin J2 | endoplasmic reticulum | - | - | 11786541, 8521498 Closed in the default model.
MAR03840: Leukotriene-B4 20-Monooxygenase | 10,11-dihydro-12-epi-LTB4 + H+ + NADPH + O2 → 20-OH-10,11-dihydro-LTB4 + H2O + NADP+ | cytosol | 1.14.13.30 | - | 8244977, 9862787 Closed in the default model.
MAR03842: Leukotriene-B4 20-Monooxygenase | H+ + NADPH + O2 + 10,11-dihydro-12-epi-LTB4 → 20-OH-10,11-dihydro-LTB4 + H2O + NADP+ | endoplasmic reticulum | 1.14.13.30 | CYP4F22 or CYP4F2 or CYP4F3 | 8244977, 9862787 Closed in the default model.
MAR03846: Long-Chain-Fatty-Acid- Coenzyme A Ligase | 10,11-dihydro-12-epi-LTB4 + ATP + CoA → 10,11-dihydro-LTB4-CoA + AMP + PPi | mitochondria | 6.2.1.3 | ACSL4 or ACSL3 or ACSL1 or ACSL6 or ACSL5 | 9784915 Closed in the default model.
MAR03872: Long-Chain-Fatty-Acid- Coenzyme A Ligase | ATP + CoA + 10,11-dihydro-12-epi-LTB4 → 10,11-dihydro-LTB4-CoA + AMP + PPi | endoplasmic reticulum | 6.2.1.3 | ACSL4 or ACSL3 or SLC27A2 or ACSL1 or ACSL6 or ACSL5 | 9784915 Closed in the default model.
MAR03874: Long-Chain-Fatty-Acid- Coenzyme A Ligase | 10,11-dihydro-12-epi-LTB4 + ATP + CoA ⇌ 10,11-dihydro-LTB4-CoA + AMP + PPi | peroxisome | 6.2.1.3 | ACSL4 or ACSL3 or SLC27A2 or ACSL1 or ACSL6 or ACSL5 | 9784915
MAR03880: RE3452C | 3 arachidonate + 5 H+ + 5 O2- → 3 12-peroxy-(5Z,8Z,10E,14Z)-eicosatetraenoate + 4 H2O | cytosol | - | - | 2123555 Closed in the default model.
MAR03898: RE3490C | 15(S)-HPETE → 15(S)-HEPE + H2O | cytosol | 3.1.2.2 | - | 11034610 Closed in the default model.
MAR09934: Formation of 15-Keto-Prostaglandin F2A | NAD+ + prostaglandin F2alpha ⇌ H+ + NADH + 15-Keto-Prostaglandin F2A | cytosol | 1.1.1.141, 1.1.1.196 | HPGD | 21962087
MAR10406: Formation of Thromboxane B2 | H2O + thromboxane A2 ⇌ thromboxane B2 | cytosol | - | - | 21962087

Genes: ALOX12B, DHRS4, CBR1, CBR3, GGT5, GGT1, GGTLC2, GGT7, GGT2P, GGTLC1, GGT6, LTC4S, CYP2F1, CYP4F8, CYP4F12, PTGS2, PTGS1, PTGDS, HPGDS, PTGES3, PTGES2, PTGES, ACSL4, ACSL3, ACSL1, ACSL6, ACSL5, SLC27A2, CYP4F22, CYP4F2, CYP4F3, HPGD